219334.4 (emmamglass/ProbioticsAndWomensHealth): Synthesis and degradation of ketone bodies
Organism: Lacticaseibacillus casei DSM 20011 = JCM 1134 = ATCC 393
3 reactions and 3 genes.
The model file names no subsystems; reactions are grouped by the subsystem or pathway that their identifiers have in BiGG, VMH, KEGG or MetaCyc, so a group may be only a fragment of its pathway.
The model names genes by KEGG entries, such as cdc:CD196_2520. These are probably homologs, not this organism's own genes.

- (R)-3-Hydroxybutanoate + NAD ⇌ Acetoacetate + NADH + H+ in the cytosol. 3-Hydroxybutanoate:Nad+ Oxidoreductase, Glyoxysome (EC 1.1.1.30), encoded by cdc:CD196_2520.
- H+ + Acetoacetate → Acetone + CO2 in the cytosol. Acetoacetate Carboxy-Lyase (Acetone-Forming) (EC 4.1.1.4), encoded by lca:LSEI_0716.
- H2O + Acetyl-CoA + Acetoacetyl-CoA → CoA + H+ + HMG-CoA in the cytosol. Hydroxymethylglutaryl Coa Synthase, Mitochondrial (EC 2.3.3.10, 4.1.3.5), encoded by lro:LOCK900_1779.

Genes: cdc:CD196_2520, lca:LSEI_0716, lro:LOCK900_1779